Pyrimidine metabolism - Rhodococcus sp. NyZ502
KEGG pathway rhny00240
Organism: Rhodococcus sp. NyZ502 (Prokaryotes > Bacteria > Actinomycetota > Rhodococcus)
Projected from a reference pathway through KEGG orthologs, so not all of it need apply to this organism.
Only part of this genome's gene assignments is listed here.
Class: Metabolism > Nucleotide metabolism

## Pyrimidine deoxyribonucleotide biosynthesis, UDP => dTTP (module M00938, complete in this genome)
1) UDP => dUDP. dUDP + Thioredoxin disulfide + H2O <=> Thioredoxin + UDP (R02018, EC 1.17.4.1). Catalysed by ribonucleoside-diphosphate reductase alpha chain: nrdE (ACBG85_11375).
2) dUDP <=> dUTP. ATP + dUDP <=> ADP + dUTP (R02331, EC 2.7.4.6). Catalysed by nucleoside-diphosphate kinase: ndk (ACBG85_17905).
3) dUTP => dUMP. dUTP + H2O <=> dUMP + Diphosphate (R02100, EC 3.6.1.23). Catalysed by dUTP diphosphatase: dut (ACBG85_13340).
4) dUMP => dTMP. 5,10-Methylenetetrahydrofolate + dUMP + NADPH + H+ <=> Tetrahydrofolate + dTMP + NADP+ (R06613, EC 2.1.1.148). Catalysed by thymidylate synthase (FAD): thyX (ACBG85_12905).
5) dTMP => dTDP. Reaction R02094.
6) dTDP <=> dTTP. ATP + dTDP <=> ADP + dTTP (R02093, EC 2.7.4.6). Catalysed by nucleoside-diphosphate kinase: ndk.

## Deoxyribonucleotide biosynthesis, ADP/GDP/CDP/UDP => dATP/dGTP/dCTP/dUTP (module M00053, partly present)
1) ADP => dADP. dADP + Thioredoxin disulfide + H2O <=> Thioredoxin + ADP (R02017, EC 1.17.4.1). Catalysed by ribonucleoside-diphosphate reductase alpha chain: nrdE.
2) dADP => dATP. ATP + dADP <=> ADP + dATP (R01137, EC 2.7.4.6). Catalysed by nucleoside-diphosphate kinase: ndk.
3) New starting compound: GDP => dGDP. dGDP + Thioredoxin disulfide + H2O <=> GDP + Thioredoxin (R02019, EC 1.17.4.1). Catalysed by ribonucleoside-diphosphate reductase alpha chain: nrdE.
4) dGDP => dGTP. ATP + dGDP <=> ADP + dGTP (R01857, EC 2.7.4.6). Catalysed by nucleoside-diphosphate kinase: ndk.
5) New starting compound: CDP => dCDP. dCDP + Thioredoxin disulfide + H2O <=> Thioredoxin + CDP (R02024, EC 1.17.4.1). Catalysed by ribonucleoside-diphosphate reductase alpha chain: nrdE.
6) dCDP <=> dCTP. ATP + dCDP <=> ADP + dCTP (R02326, EC 2.7.4.6). Catalysed by nucleoside-diphosphate kinase: ndk.
7) New starting compound: UDP => dUDP. Reaction R02018 (nrdE), as in step 1 of module M00938.
8) dUDP <=> dUTP. Reaction R02331 (ndk), as in step 2 of module M00938.

## Pyrimidine ribonucleotide biosynthesis, UMP => UDP/UTP,CDP/CTP (module M00052, partly present)
1) UMP <=> UDP. ATP + UMP <=> ADP + UDP (R00158, EC 2.7.4.22). Catalysed by uridylate kinase: pyrH (ACBG85_12005).
2) UDP <=> UTP. ATP + UDP <=> ADP + UTP (R00156, EC 2.7.4.6). Catalysed by nucleoside-diphosphate kinase: ndk.
3) UTP => CTP. Reaction R00571 or R00573.
4) CTP <=> CDP. ATP + CDP <=> ADP + CTP (R00570, EC 2.7.4.6). Catalysed by nucleoside-diphosphate kinase: ndk.

## Further reactions
  L-Glutamine => Carbamoyl phosphate. 2 ATP + L-Glutamine + HCO3- + H2O <=> 2 ADP + Orthophosphate + L-Glutamate + Carbamoyl phosphate (R00575, EC 6.3.5.5). Catalysed by carbamoyl-phosphate synthase large subunit: carB (ACBG85_14070); carbamoyl-phosphate synthase small subunit: carA (ACBG85_14065).
  Carbamoyl phosphate => N-Carbamoyl-L-aspartate. Carbamoyl phosphate + L-Aspartate <=> Orthophosphate + N-Carbamoyl-L-aspartate (R01397, EC 2.1.3.2). Catalysed by aspartate carbamoyltransferase catalytic subunit: ACBG85_14050.
  Orotate + 5-Phospho-alpha-D-ribose 1-diphosphate <=> Orotidine 5'-phosphate. Orotidine 5'-phosphate + Diphosphate <=> Orotate + 5-Phospho-alpha-D-ribose 1-diphosphate (R01870, EC 2.4.2.10). Catalysed by orotate phosphoribosyltransferase: pyrE (ACBG85_06955).
  Orotidine 5'-phosphate => UMP. Orotidine 5'-phosphate <=> UMP + CO2 (R00965, EC 4.1.1.23). Catalysed by orotidine-5'-phosphate decarboxylase: pyrF (ACBG85_14075).
  Uracil => UMP. UMP + Diphosphate <=> Uracil + 5-Phospho-alpha-D-ribose 1-diphosphate (R00966, EC 2.4.2.9). Catalysed by uracil phosphoribosyltransferase: upp (ACBG85_10240), upp (ACBG85_28350); pyrimidine operon attenuation protein / uracil phosphoribosyltransferase: pyrR (ACBG85_14045).
  CMP <=> CDP. ATP + CMP <=> ADP + CDP (R00512, EC 2.7.4.25). Catalysed by CMP/dCMP kinase: cmk (ACBG85_15315).
  dCMP <=> dCDP. ATP + dCMP <=> ADP + dCDP (R01665, EC 2.7.4.25). Catalysed by CMP/dCMP kinase: cmk.
  2'-Deoxy-5-hydroxymethylcytidine-5'-diphosphate => 2'-Deoxy-5-hydroxymethylcytidine-5'-triphosphate. 2'-Deoxy-5-hydroxymethylcytidine-5'-diphosphate + ATP <=> 2'-Deoxy-5-hydroxymethylcytidine-5'-triphosphate + ADP (R00139, EC 2.7.4.6). Catalysed by nucleoside-diphosphate kinase: ndk.
  dCTP => dUTP. dCTP + H2O <=> dUTP + Ammonia (R02325, EC 3.5.4.13). Catalysed by dCTP deaminase: dcd (ACBG85_06270).

## Modules complete in this genome
  Pyrimidine deoxyribonucleotide biosynthesis, UDP => dTTP (M00938)
